SRR9205606.asm1 (Gibbons-Lab/2021_microbiome_course_data): Stickland Reaction
Organism: an organism or community that the file does not name
3 reactions and 3 genes.
The model file names no subsystems; reactions are grouped by the subsystem or pathway that their identifiers have in BiGG, VMH, KEGG or MetaCyc, so a group may be only a fragment of its pathway.

1. Branched-chain-amino-acid transaminase
   (S)-3-Methyl-2-oxopentanoate + L-Glutamate <-> 2-Oxoglutarate + L-Isoleucine  (cytosol)
   Genes: k141_25_16

2. D-alanine transaminase, EC 2.6.1.21
   2-Oxoglutarate + D-Alanine <-> D-Glutamate + Pyruvate  (cytosol)
   Genes: k141_94_70

3. VOR2bE
   3-Methyl-2-oxobutanoate + CoA + Oxidized ferredoxin -> CO2 + Reduced ferredoxin + H+ + Isobutyryl-CoA  (cytosol)
   Genes: k141_135_74

Genes: k141_94_70, k141_25_16, k141_135_74